pyrimidine deoxyribonucleotides de novo biosynthesis III in an organism or community that the file does not name
Subsystem of Generated by homology with MetaCyc database (JunGeng/Microbiota-D3), a genome-scale metabolic model of an organism or community that the file does not name. It holds 3 reactions and 2 genes.

- ATP + dTDP => ADP + dTTP in the system. dTDP kinase (EC 2.7.4.6), encoded by WP_004607278.1. Rhea 27683; KEGG R02093.
- CDP + Red-Thioredoxin => dCDP + Ox-Thioredoxin + H2O in the system. CDP reductase (EC 1.17.4.1), encoded by WP_004607736.1. Rhea 28040; KEGG R02024.
- ATP + dCDP => ADP + dCTP in the system. dCDP kinase (EC 2.7.4.6), encoded by WP_004607278.1. Rhea 27679; KEGG R02326.

Genes: WP_004607278.1, WP_004607736.1